AGORA2 Enterococcus faecium E1634: Pyrimidine synthesis
Organism: Enterococcus faecium E1634
22 reactions and 16 genes.

reaction | equation | compartment | EC | gene rule | PMID
Carbamoyl-Phosphate Synthase (Glutamine-Hydrolysing) | 2 ATP + L-glutamine + H2O + Bicarbonate => 2 ADP + Carbamoyl phosphate + L-glutamate + 2 H+ + phosphate | cytosol | 6.3.5.5 | 1138910.3.489_1.peg or 1138910.3.490_4.peg | -
aspartate carbamoyltransferase | L-aspartate + Carbamoyl phosphate => N-Carbamoyl-L-aspartate + H+ + phosphate | cytosol | 2.1.3.2 | 1138910.3.492_5.peg | -
Dihydroorotase | (S)-dihydroorotate + H2O <=> N-Carbamoyl-L-aspartate + H+ | cytosol | 3.5.2.3 | 1138910.3.491_6.peg | -
CTP Synthase (Glutamine) | ATP + L-glutamine + H2O + UTP => ADP + CTP + L-glutamate + 2 H+ + phosphate | cytosol | 6.3.4.2 | 1138910.3.2264_19.peg | -
Fumarate dependent DHORD | (S)-dihydroorotate + Fumarate => Orotate + Succinate | cytosol | 1.3.98.1 | 1138910.3.416_9.peg | -
Orotidine-5-phosphate pyrophosphate phosphoribosyltransferase | Orotate + 5-Phospho-alpha-D-ribose 1-diphosphate => Orotidine 5-phosphate + Diphosphate | cytosol | 2.4.2.10 | 1138910.3.485_13.peg | -
Orotidine-5-Phosphate Decarboxylase | H+ + Orotidine 5-phosphate => CO2 + UMP | cytosol | 4.1.1.23 | 1138910.3.486_14.peg | -
Uridine Kinase (ATP:Uridine) | ATP + Uridine => ADP + H+ + UMP | cytosol | 2.7.1.213, 2.7.1.48 | OIW_RS11000 | -
cytidine kinase (dCTP:Cytidine) | Cytidine + dCTP => CMP + dCDP + H+ | cytosol | 2.7.1.48 | OIW_RS11000 | -
cytidine kinase (dUTP:Cytidine) | Cytidine + dUTP => CMP + dUDP + H+ | cytosol | 2.7.1.48 | OIW_RS11000 | -
cytidine kinase (dATP:Cytidine) | Cytidine + dATP => CMP + dADP + H+ | cytosol | 2.7.1.48 | OIW_RS11000 | -
cytidine kinase (dGTP:Cytidine) | Cytidine + dGTP => CMP + dGDP + H+ | cytosol | 2.7.1.48 | OIW_RS11000 | -
cytidine kinase (dTTP:Cytidine) | Cytidine + dTTP => CMP + dTDP + H+ | cytosol | 2.7.1.48 | OIW_RS11000 | -
uridine kinase (GTP:Uridine) | GTP + Uridine => GDP + H+ + UMP | cytosol | 2.7.1.48 | OIW_RS11000 | -
uridine kinase (ITP:Uridine) | ITP(3-) + Uridine => H+ + IDP(3-) + UMP | cytosol | 2.7.1.48 | OIW_RS11000 | -
uridine kinase (UTP:Uridine) | Uridine + UTP => H+ + UDP + UMP | cytosol | 2.7.1.48 | OIW_RS11000 | -
uridine kinase (dCTP:Uridine) | dCTP + Uridine => dCDP + H+ + UMP | cytosol | 2.7.1.48 | OIW_RS11000 | -
uridine kinase (dUTP:Uridine) | dUTP + Uridine => dUDP + H+ + UMP | cytosol | 2.7.1.48 | OIW_RS11000 | -
uridine kinase (dATP:Uridine) | dATP + Uridine => dADP + H+ + UMP | cytosol | 2.7.1.48 | OIW_RS11000 | -
uridine kinase (dGTP:Uridine) | dGTP + Uridine => dGDP + H+ + UMP | cytosol | 2.7.1.48 | OIW_RS11000 | -
uridine kinase (dTTP:Uridine) | dTTP + Uridine => dTDP + H+ + UMP | cytosol | 2.7.1.48 | OIW_RS11000 | -
yUMP synthetase | alpha-D-Ribose 5-phosphate + uracil <=> H2O + Pseudouridine 5-phosphate | cytosol | 4.2.1.70 | ((OIW_RS10465 or OIW_RS11420) and OIW_RS06790) or unknown genes and OIW_RS09450 and OIW_RS08235 and unknown gene and (OIW_RS16330 or OIW_RS11010)) | -

Genes: 1138910.3.492_5.peg, 1138910.3.489_1.peg, 1138910.3.490_4.peg, 1138910.3.2264_19.peg, 1138910.3.416_9.peg, 1138910.3.491_6.peg, 1138910.3.486_14.peg, 1138910.3.485_13.peg, OIW_RS11000, OIW_RS10465, OIW_RS11420, OIW_RS06790, OIW_RS09450, OIW_RS08235, OIW_RS16330, OIW_RS11010